One subsystem of AGORA2 Streptococcus agalactiae FSL S3 014, a genome-scale metabolic model of Streptococcus agalactiae FSL S3 014, version 2.01: 5 reactions and 6 genes.

1. Alanyl Aminopeptidase (Cys-Gly), EC 3.4.11.1, 3.4.11.2, 3.4.11.23, 3.4.13.-, 3.4.13.18
   L-cysteinylglycine + H2O -> L-cysteine + Glycine  (cytosol)
   Genes: (QOR44_RS04050 [WP_000631567.1] or SAG0039_RS114295) or SAG0039_RS117145

2. Gamma-Glutamylcysteine Synthetase, EC 6.3.2.2
   ATP + L-cysteine + L-glutamate -> ADP + gamma-L-Glutamyl-L-cysteine + H+ + phosphate  (cytosol)
   Genes: SAG0039_RS115975

3. Glutathione Synthetase, EC 6.3.2.3
   ATP + gamma-L-Glutamyl-L-cysteine + Glycine -> ADP + Reduced glutathione + H+ + phosphate  (cytosol)
   Genes: SAG0039_RS115975

4. glutathione disulfide reductase, EC 1.8.1.7
   2 Reduced glutathione + NADP+ <-> Oxidized glutathione + H+ + NADPH  (cytosol)
   Genes: SAG0039_RS113010

5. trypanothione:hydroperoxide oxidoreductase
   N1,N8-Bis(glutathionyl)spermidine + Hydroperoxide <-> H2O + ROH + Trypanothione disulfide  (cytosol)
   Genes: ahpC [WP_000060538.1]

Genes: QOR44_RS04050, SAG0039_RS114295, SAG0039_RS117145, SAG0039_RS115975, SAG0039_RS113010, ahpC

Subsystem: Glutathione metabolism